One subsystem of bin3.mdl (vicru93/Community-scale-metabolic-modelling-in-AD), a genome-scale metabolic model of an organism or community that the file does not name: 15 reactions.
The model file names no subsystems; reactions are grouped by the subsystem or pathway that their identifiers have in BiGG, VMH, KEGG or MetaCyc, so a group may be only a fragment of its pathway.

- 2 5-Aminolevulinate -> 2 H2O + H+ + Porphobilinogen in the cytosol. 5-aminolevulinate hydro-lyase (adding 5-aminolevulinate and cyclizing; porphobilinogen-forming) (EC 4.2.1.24), no gene assigned. Rhea 24067; KEGG R00036; MetaNetX MNXR103095.
- 4 Porphobilinogen + H2O -> Hydroxymethylbilane + 4 NH3 in the cytosol. porphobilinogen:(4-[2-carboxyethyl]-3-[carboxymethyl]pyrrol-2-yl)methyltransferase (hydrolysing) (EC 4.3.1.8, 2.5.1.61), no gene assigned. Rhea 13188, 13186; KEGG R00084; MetaNetX MNXR100658.
- Hydroxymethylbilane -> UroporphyrinogenIII + H2O in the cytosol. Hydroxymethylbilane hydro-lyase(cyclizing) (EC 4.2.1.75), no gene assigned. Rhea 18968; KEGG R03165; MetaNetX MNXR105139.
- 2 S-Adenosyl-L-methionine + UroporphyrinogenIII -> 2 S-Adenosyl-homocysteine + H+ + Precorrin 2 in the cytosol. S-Adenosyl-L-methionine:uroporphyrin-III C-methyltransferase (EC 2.1.1.107), no gene assigned. Rhea 32460, 19090; KEGG R03194; MetaNetX MNXR105137.
- Precorrin 2 + NAD -> Sirohydrochlorin + NADH + 2 H+ in the cytosol. S-Adenosyl-L-methionine:uroporphyrin-III C-methyltransferase (EC 1.3.1.76), no gene assigned. Rhea 15616; KEGG R03947; MetaNetX MNXR104373.
- Sirohydrochlorin + Fe2+ -> 2 H+ + Siroheme in the cytosol. S-Adenosyl-L-methionine:uroporphyrin-III C-methyltransferase (EC 4.99.1.4), no gene assigned. Rhea 24363, 24361; KEGG R02864; MetaNetX MNXR104375.
- 4 H+ + UroporphyrinogenIII -> 4 CO2 + CoproporphyrinogenIII in the cytosol. Uroporphyrinogen-III carboxy-lyase (EC 4.1.1.37), no gene assigned. Rhea 19866, 19868; KEGG R03197; MetaNetX MNXR105140.
- CoproporphyrinogenIII + 2 S-Adenosyl-L-methionine -> 2 CO2 + 2 L-Methionine + ProtoporphyrinogenIX + 2 5'-Deoxyadenosine in the cytosol. coproporphyrinogen-III:S-adenosyl-L-methionine oxidoreductase(decarboxylating) (EC 1.3.98.3, 1.3.99.22), no gene assigned. Rhea 15428, 15426; KEGG R06895; MetaNetX MNXR96881.
- ATP + H+ + Cobinamide -> Triphosphate + Adenosyl cobinamide in the cytosol. ATP:cobinamide Cobeta-adenosyltransferase (EC 2.5.1.17), no gene assigned. Rhea 14728; KEGG R07268; MetaNetX MNXR134792, MNXR110951.
- Adenosyl cobinamide + GTP -> GDP + H+ + Adenosyl cobinamide phosphate in the cytosol. rxn04413 (EC 2.7.1.156), no gene assigned. Rhea 15768, 15766; KEGG R06558; MetaNetX MNXR110348.
- Adenosyl cobinamide phosphate + GTP -> Adenosylcobinamide-GDP + PPi + H+ in the cytosol. Adenosyl cobinamide phosphate guanyltransferase (EC 2.7.7.62), no gene assigned. Rhea 22715; KEGG R05222; MetaNetX MNXR95216.
- alpha-Ribazole + Adenosylcobinamide-GDP -> GMP + H+ + Calomide in the cytosol. Adenosylcobalamin 5'-phosphate synthase (EC 2.7.8.26), no gene assigned. Rhea 16052; KEGG R05223; MetaNetX MNXR125857.
- Nicotinate ribonucleotide + Dimethylbenzimidazole -> H+ + Niacin + alpha-Ribazole 5'-phosphate in the cytosol. Nicotinate-nucleotide:dimethylbenzimidazole phospho-D-ribosyltransferase (EC 2.4.2.21), no gene assigned. Rhea 11199, 11197; KEGG R04148; MetaNetX MNXR139254, MNXR101979.
- alpha-Ribazole 5'-phosphate + H2O -> alpha-Ribazole + Phosphate in the cytosol. alpha-ribazole 5-phosphate phosphatase (EC 3.1.3.73), no gene assigned. Rhea 24459, 30370; KEGG R04594; MetaNetX MNXR104116.
- Protoporphyrin + Fe2+ -> Heme + 2 H+ in the cytosol. protoheme ferro-lyase (protoporphyrin-forming) (EC 4.99.1.1), no gene assigned. Rhea 22587, 22586; KEGG R00310; MetaNetX MNXR99471, MNXR138966.

Subsystem: Porphyrin and chlorophyll metabolism